1415775.6 (emmamglass/PATHGENN): Biotin metabolism
Organism: Clostridium baratii str. Sullivan
3 reactions and 4 genes.
The model file names no subsystems; reactions are grouped by the subsystem or pathway that their identifiers have in BiGG, VMH, KEGG or MetaCyc, so a group may be only a fragment of its pathway.
The model names genes by KEGG entries, such as sgl:SG1466. These are probably homologs, not this organism's own genes.

1. 7,8-Diaminononanoate:carbon-dioxide cyclo-ligase, EC 6.3.3.3
   7-8-Diaminononanoate + ATP + CO2 → Dethiobiotin + ADP + Phosphate + 3 H+  (cytosol)
   Genes: sgl:SG1466 or cbv:U729_2465

2. Biotin:CoA ligase (AMP-forming), EC 6.2.1.11, 6.3.4.10, 6.3.4.11
   BIOT + ATP → Biotinyl-5-AMP + PPi  (cytosol)
   Genes: wci:WS105_0555 or cbv:U729_1940

3. Biotinyl-5'-AMP:apo-[carboxylase] ligase (AMP-forming), EC 6.3.4.10, 6.3.4.11, 6.3.4.15
   Apo-[carboxylase] + Biotinyl-5-AMP ⇌ Holo-[carboxylase] + AMP + 2 H+  (cytosol)
   Genes: wci:WS105_0555 or cbv:U729_1940

Genes: sgl:SG1466, cbv:U729_2465, wci:WS105_0555, cbv:U729_1940